alpha-Linolenic acid metabolism in Limosilactobacillus reuteri
Subsystem of Lactobacillus reuteri strain 114g (Tjmoutinho/Lactobacillus), a genome-scale metabolic model of Limosilactobacillus reuteri. It holds 3 reactions and 1 gene.
The model file names no subsystems; reactions are grouped by the subsystem or pathway that their identifiers have in BiGG, VMH, KEGG or MetaCyc, so a group may be only a fragment of its pathway.

1. rxn07680 (rxn07680_c), EC 1.1.1.211, 1.1.1.35
   NAD + 3-Hydroxy-OPC8-CoA <-> NADH + H+ + 3-Oxo-OPC8-CoA  (cytosol)
   Genes: 1598_._326_._peg_._270

2. rxn07688 (rxn07688_c), EC 1.1.1.211, 1.1.1.35
   NAD + 3-Hydroxy-OPC4-CoA <-> NADH + H+ + 3-Oxo-OPC4-CoA  (cytosol)
   Genes: 1598_._326_._peg_._270

3. rxn07684 (rxn07684_c), EC 1.1.1.211, 1.1.1.35
   NAD + 3-Hydroxy-OPC6-CoA <-> NADH + H+ + 3-Oxo-OPC6-CoA  (cytosol)
   Genes: 1598_._326_._peg_._270